Biosynthesis of secondary metabolites - Streptomyces sp. SAT1 (part 3 of 3)
KEGG pathway strt01110
Organism: Streptomyces sp. SAT1 (Prokaryotes > Bacteria > Actinomycetota > Streptomyces)
The steps and any description are KEGG's general ones. This genome's genes are matched to them by orthology.

## Further reactions
* Phosphatidylethanolamine <=> 1,2-Diacyl-sn-glycerol. Phosphatidylethanolamine + H2O <=> 1,2-Diacyl-sn-glycerol + Ethanolamine phosphate (R02052, EC 3.1.4.3). Catalysed by phospholipase C: A8713_27045, A8713_29740, A8713_29930, A8713_30245.
* ADP <=> ATP. ATP + NDP <=> ADP + Nucleoside triphosphate (R00331, EC 2.7.4.6). Catalysed by nucleoside-diphosphate kinase: A8713_10245.
* L-Ornithine <=> L-Glutamate 5-semialdehyde. L-Ornithine + 2-Oxoglutarate <=> L-Glutamate 5-semialdehyde + L-Glutamate (R00667, EC 2.6.1.13). Catalysed by ornithine--oxo-acid transaminase: A8713_04085, A8713_27370.
* L-Glutamate 5-semialdehyde <=> L-Glutamyl 5-phosphate. L-Glutamate 5-semialdehyde + Orthophosphate + NADP+ <=> L-Glutamyl 5-phosphate + NADPH + H+ (R03313, EC 1.2.1.41). Catalysed by glutamate-5-semialdehyde dehydrogenase: A8713_10120.
* N-Acetyl-L-glutamate 5-semialdehyde <=> N-Acetyl-L-glutamate 5-phosphate. N-Acetyl-L-glutamate 5-semialdehyde + Orthophosphate + NADP+ <=> N-Acetyl-L-glutamate 5-phosphate + NADPH + H+ (R03443, EC 1.2.1.38). Catalysed by N-acetyl-gamma-glutamyl-phosphate reductase: A8713_05510.
* L-Ornithine <=> Putrescine. L-Ornithine <=> Putrescine + CO2 (R00670, EC 4.1.1.17). Catalysed by ornithine decarboxylase: A8713_01780.
* S-Adenosylmethioninamine + Putrescine <=> Spermidine. S-Adenosylmethioninamine + Putrescine <=> 5'-Methylthioadenosine + Spermidine (R01920, EC 2.5.1.16). Catalysed by spermidine synthase: A8713_16740.
* sn-Glycerol 3-phosphate <=> Glycerone phosphate. sn-Glycerol 3-phosphate + NAD+ <=> Glycerone phosphate + NADH + H+ (R00842, EC 1.1.1.94). Catalysed by glycerol-3-phosphate dehydrogenase (NAD(P)+): A8713_22675.
* sn-Glycerol 3-phosphate <=> Glycerone phosphate. sn-Glycerol 3-phosphate + NADP+ <=> Glycerone phosphate + NADPH + H+ (R00844, EC 1.1.1.94). Catalysed by glycerol-3-phosphate dehydrogenase (NAD(P)+): A8713_22675.
* sn-Glycerol 3-phosphate <=> Glycerone phosphate. sn-Glycerol 3-phosphate + FAD <=> Glycerone phosphate + FADH2 (R00848, EC 1.1.5.3). Catalysed by glycerol-3-phosphate dehydrogenase: A8713_01725, A8713_05915, A8713_19060, A8713_29770.
* D-Ribulose 5-phosphate <=> D-Xylulose 5-phosphate (R01529, EC 5.1.3.1). Catalysed by ribulose-phosphate 3-epimerase: A8713_04980.
* 2-Polyprenyl-6-methoxy-1,4-benzoquinone <=> 2-Polyprenyl-3-methyl-6-methoxy-1,4-benzoquinone. 2-Polyprenyl-6-methoxy-1,4-benzoquinone + S-Adenosyl-L-methionine <=> 2-Polyprenyl-3-methyl-6-methoxy-1,4-benzoquinone + S-Adenosyl-L-homocysteine (R08774). Catalysed by demethylmenaquinone methyltransferase / 2-methoxy-6-polyprenyl-1,4-benzoquinol methylase: A8713_18155.
* D-Fructose 6-phosphate <=> D-Fructose 1,6-bisphosphate. ATP + D-Fructose 6-phosphate <=> ADP + D-Fructose 1,6-bisphosphate (R00756, EC 2.7.1.11). Catalysed by ATP-dependent phosphofructokinase / diphosphate-dependent phosphofructokinase: A8713_04045, A8713_08020, A8713_21880.
* D-Fructose 1,6-bisphosphate <=> Glycerone phosphate + D-Glyceraldehyde 3-phosphate (R01068, EC 4.1.2.13). Catalysed by fructose-bisphosphate aldolase, class II: A8713_03440, A8713_16770.
* D-Glyceraldehyde 3-phosphate <=> Glycerone phosphate (R01015, EC 5.3.1.1). Catalysed by triosephosphate isomerase (TIM): A8713_07190.
* D-Glyceraldehyde 3-phosphate <=> 3-Phospho-D-glyceroyl phosphate. D-Glyceraldehyde 3-phosphate + Orthophosphate + NAD+ <=> 3-Phospho-D-glyceroyl phosphate + NADH + H+ (R01061, EC 1.2.1.12). Catalysed by glyceraldehyde 3-phosphate dehydrogenase (phosphorylating): A8713_07200, A8713_29955, A8713_30480.
* D-Glyceraldehyde 3-phosphate + D-Fructose 6-phosphate <=> D-Erythrose 4-phosphate + D-Xylulose 5-phosphate. D-Fructose 6-phosphate + D-Glyceraldehyde 3-phosphate <=> D-Erythrose 4-phosphate + D-Xylulose 5-phosphate (R01067, EC 2.2.1.1). Catalysed by transketolase: A8713_07145, A8713_26485, A8713_26900, A8713_27550, A8713_27555, A8713_31050, A8713_31055.
* D-Glyceraldehyde 3-phosphate + Sedoheptulose 7-phosphate <=> D-Xylulose 5-phosphate + D-Ribose 5-phosphate. Sedoheptulose 7-phosphate + D-Glyceraldehyde 3-phosphate <=> D-Ribose 5-phosphate + D-Xylulose 5-phosphate (R01641, EC 2.2.1.1). Catalysed by transketolase: A8713_07145, A8713_26485, A8713_26900, A8713_27550, A8713_27555, A8713_31050, A8713_31055.
* D-Ribose 5-phosphate <=> 5-Phospho-alpha-D-ribose 1-diphosphate. ATP + D-Ribose 5-phosphate <=> AMP + 5-Phospho-alpha-D-ribose 1-diphosphate (R01049, EC 2.7.6.1). Catalysed by ribose-phosphate pyrophosphokinase: A8713_12690, A8713_29290.
* D-Ribose 5-phosphate <=> D-Ribulose 5-phosphate (R01056, EC 5.3.1.6). Catalysed by ribose 5-phosphate isomerase B: A8713_10380, A8713_27820.
* D-Glyceraldehyde 3-phosphate + Sedoheptulose 7-phosphate <=> D-Erythrose 4-phosphate + D-Fructose 6-phosphate. Sedoheptulose 7-phosphate + D-Glyceraldehyde 3-phosphate <=> D-Erythrose 4-phosphate + D-Fructose 6-phosphate (R08575, EC 2.2.1.2). Catalysed by transaldolase: A8713_07150, A8713_26895.
* D-Fructose 6-phosphate <=> D-Fructose 1,6-bisphosphate. D-Fructose 1,6-bisphosphate + H2O <=> D-Fructose 6-phosphate + Orthophosphate (R00762, EC 3.1.3.11). Catalysed by fructose-1,6-bisphosphatase II: A8713_20265.
* D-Fructose 6-phosphate <=> D-Fructose 1,6-bisphosphate. Diphosphate + D-Fructose 6-phosphate <=> Orthophosphate + D-Fructose 1,6-bisphosphate (R00764, EC 2.7.1.90). Catalysed by ATP-dependent phosphofructokinase / diphosphate-dependent phosphofructokinase: A8713_04045, A8713_08020, A8713_21880.
* D-Mannose 1-phosphate <=> NDP-D-mannose (R11429). Catalysed by NDP-mannose synthase: A8713_30205.
* NDP-D-mannose <=> NDP-4-oxo-6-deoxy-D-mannose (R11430). Catalysed by NDP-hexose 4,6-dehydratase: A8713_30210.
* NDP-2-amino-4-oxo-2,6-dideoxy-D-galactose <=> NDP-2-amino-2,6-dideoxy-D-galactose (R11433). Catalysed by NDP-hexose 4-ketoreductase: A8713_20845, A8713_30200.
* 2-Oxoadipate <=> Glutaryl-CoA. 2-Oxoadipate + CoA + NAD+ <=> Glutaryl-CoA + CO2 + NADH + H+ (R01933, EC 1.2.1.-). Catalysed by dihydrolipoyl dehydrogenase: A8713_08335, A8713_30475.
* Glutaryl-CoA <=> Crotonoyl-CoA. Glutaryl-CoA + Electron-transferring flavoprotein <=> Crotonoyl-CoA + Reduced electron-transferring flavoprotein + CO2 (R02488, EC 1.3.8.6). Catalysed by glutaryl-CoA dehydrogenase: A8713_06330.
* Cephalosporin C <=> (7R)-7-(5-Carboxy-5-oxopentanoyl)aminocephalosporinate. Cephalosporin C + H2O + Oxygen <=> (7R)-7-(5-Carboxy-5-oxopentanoyl)aminocephalosporinate + Ammonia + Hydrogen peroxide (R07400, EC 1.4.3.3). Catalysed by D-amino-acid oxidase: A8713_27245.
* 1-Deoxypentalenate <=> Pentalenate. 1-Deoxypentalenate + Reduced ferredoxin + Oxygen <=> Pentalenate + Oxidized ferredoxin + H2O (R10158, EC 1.14.15.11). Catalysed by pentalenic acid synthase: A8713_29350.
* Indole <=> L-Tryptophan. L-Serine + Indole <=> L-Tryptophan + H2O (R00674, EC 4.2.1.20). Catalysed by tryptophan synthase alpha chain: A8713_07610; tryptophan synthase beta chain: A8713_07615.
* L-Arginine <=> L-Citrulline. L-Arginine + H2O <=> L-Citrulline + Ammonia (R00552, EC 3.5.3.6). Catalysed by arginine deiminase: A8713_24920.
* Agmatine <=> N-Carbamoylputrescine. Agmatine + H2O <=> N-Carbamoylputrescine + Ammonia (R01416, EC 3.5.3.12). Catalysed by agmatine deiminase: A8713_22435.
* Propanoyl-CoA <=> (S)-Methylmalonyl-CoA. ATP + Propanoyl-CoA + HCO3- <=> ADP + Orthophosphate + (S)-Methylmalonyl-CoA (R01859, EC 6.4.1.3). Catalysed by acetyl-CoA/propionyl-CoA/long-chain acyl-CoA carboxylase, biotin carboxylase, biotin carboxyl carrier protein: A8713_19755; propionyl-CoA/long-chain acyl-CoA carboxylase carboxyl transferase subunit: A8713_19775; acyl-CoA carboxylase epsilon subunit: A8713_19770.
* Prephenate <=> 3-(4-Hydroxyphenyl)pyruvate. Prephenate + NAD+ <=> 3-(4-Hydroxyphenyl)pyruvate + CO2 + NADH + H+ (R01728, EC 1.3.1.12). Catalysed by prephenate dehydrogenase: A8713_06380.
* Isocitrate <=> Oxalosuccinate. Isocitrate + NADP+ <=> Oxalosuccinate + NADPH + H+ (R01899, EC 1.1.1.42). Catalysed by isocitrate dehydrogenase: A8713_28155.
* Oxalosuccinate <=> 2-Oxoglutarate. Oxalosuccinate <=> 2-Oxoglutarate + CO2 (R00268, EC 1.1.1.42). Catalysed by isocitrate dehydrogenase: A8713_28155.
* (S)-Malate <=> Fumarate. (S)-Malate <=> Fumarate + H2O (R01082, EC 4.2.1.2). Catalysed by fumarate hydratase, class I: A8713_20250; fumarate hydratase, class II: aspA (A8713_20245).
* D-Glucose 1-phosphate <=> alpha-D-Glucose 6-phosphate (R00959, EC 5.4.2.2). Catalysed by phosphoglucomutase: A8713_01890.
* alpha-D-Glucose 6-phosphate <=> beta-D-Glucose 6-phosphate (R02739, EC 5.3.1.9). Catalysed by glucose-6-phosphate isomerase: A8713_26880.
* beta-D-Glucose 6-phosphate <=> D-Glucono-1,5-lactone 6-phosphate. beta-D-Glucose 6-phosphate + NADP+ <=> D-Glucono-1,5-lactone 6-phosphate + NADPH + H+ (R02736, EC 1.1.1.363, 1.1.1.49). Catalysed by glucose-6-phosphate 1-dehydrogenase: A8713_07155, A8713_26890.
* D-Glucono-1,5-lactone 6-phosphate <=> 6-Phospho-D-gluconate. D-Glucono-1,5-lactone 6-phosphate + H2O <=> 6-Phospho-D-gluconate (R02035, EC 3.1.1.31). Catalysed by 6-phosphogluconolactonase: A8713_07165; 6-phosphogluconolactonase: A8713_29155.
* 6-Phospho-D-gluconate <=> D-Ribulose 5-phosphate. 6-Phospho-D-gluconate + NADP+ <=> D-Ribulose 5-phosphate + CO2 + NADPH + H+ (R01528, EC 1.1.1.44). Catalysed by 6-phosphogluconate dehydrogenase: A8713_15755, A8713_26875, A8713_28350.
* 6-Phospho-D-gluconate <=> D-Ribulose 5-phosphate. 6-Phospho-D-gluconate + NAD+ <=> D-Ribulose 5-phosphate + CO2 + NADH + H+ (R10221, EC 1.1.1.343). Catalysed by 6-phosphogluconate dehydrogenase: A8713_15755, A8713_26875, A8713_28350.
* beta-D-Glucose 6-phosphate <=> D-Glucono-1,5-lactone 6-phosphate. beta-D-Glucose 6-phosphate + NAD+ <=> D-Glucono-1,5-lactone 6-phosphate + NADH + H+ (R10907, EC 1.1.1.363). Catalysed by glucose-6-phosphate 1-dehydrogenase: A8713_07155, A8713_26890.
* alpha-D-Glucose 6-phosphate <=> beta-D-Fructose 6-phosphate (R02740, EC 5.3.1.9). Catalysed by glucose-6-phosphate isomerase: A8713_26880.
* alpha-D-Glucose 6-phosphate <=> D-Fructose 6-phosphate (R13199, EC 5.3.1.9). Catalysed by glucose-6-phosphate isomerase: A8713_26880.
* D-Glucose 1-phosphate <=> D-Glucose 6-phosphate (R08639, EC 5.4.2.2). Catalysed by phosphoglucomutase: A8713_01890.
* D-Glucose 6-phosphate <=> D-Glucose. ATP + D-Glucose <=> ADP + D-Glucose 6-phosphate (R00299, EC 2.7.1.2). Catalysed by glucokinase: A8713_03520, A8713_08055, A8713_13920, A8713_26135, A8713_27750.
* D-Gluconic acid <=> 6-Phospho-D-gluconate. ATP + D-Gluconic acid <=> ADP + 6-Phospho-D-gluconate (R01737, EC 2.7.1.12). Catalysed by gluconokinase: A8713_06020.
* D-Glucose 6-phosphate <=> D-Fructose 6-phosphate (R00771, EC 5.3.1.9). Catalysed by glucose-6-phosphate isomerase: A8713_26880.
* D-Glucose 6-phosphate <=> 1D-myo-Inositol 3-phosphate (R07324, EC 5.5.1.4). Catalysed by myo-inositol-1-phosphate synthase: A8713_15655.
* 1D-myo-Inositol 3-phosphate <=> myo-Inositol. 1D-myo-Inositol 3-phosphate + H2O <=> myo-Inositol + Orthophosphate (R01187, EC 3.1.3.25). Catalysed by myo-inositol-1(or 4)-monophosphatase: A8713_24350.
* myo-Inositol <=> 2,4,6/3,5-Pentahydroxycyclohexanone. myo-Inositol + NAD+ <=> 2,4,6/3,5-Pentahydroxycyclohexanone + NADH + H+ (R01183, EC 1.1.1.18). Catalysed by myo-inositol 2-dehydrogenase / D-chiro-inositol 1-dehydrogenase: A8713_02690, A8713_26110.
* Starch <=> D-Glucose 1-phosphate. Starch + Orthophosphate <=> Amylose + D-Glucose 1-phosphate (R02111, EC 2.4.1.1). Catalysed by glycogen phosphorylase: A8713_21960; 4-alpha-glucanotransferase: A8713_10515.
* Starch <=> Maltose + Dextrin. Starch <=> Dextrin + Maltose (R02112, EC 3.2.1.1). Catalysed by maltose alpha-D-glucosyltransferase / alpha-amylase: A8713_02370, A8713_21950.
* Maltodextrin <=> Maltose. Maltodextrin + H2O <=> Maltose (R11262, EC 3.2.1.1). Catalysed by maltose alpha-D-glucosyltransferase / alpha-amylase: A8713_02370, A8713_21950.
* alpha,alpha-Trehalose <=> D-Glucose. alpha,alpha-Trehalose + H2O <=> 2 D-Glucose (R00010, EC 3.2.1.28). Catalysed by alpha,alpha-trehalase: A8713_29055.
* alpha,alpha-Trehalose <=> D-Glucose. alpha,alpha-Trehalose + Orthophosphate <=> D-Glucose + beta-D-Glucose 1-phosphate (R02727, EC 2.4.1.64). Catalysed by alpha,alpha-trehalose phosphorylase: A8713_29670.
* L-Homoserine <=> O-Succinyl-L-homoserine. Succinyl-CoA + L-Homoserine <=> CoA + O-Succinyl-L-homoserine (R01777, EC 2.3.1.46). Catalysed by homoserine O-acetyltransferase/O-succinyltransferase: A8713_01120.
* O-Succinyl-L-homoserine <=> Succinate + L-Cystathionine. O-Succinyl-L-homoserine + L-Cysteine <=> L-Cystathionine + Succinate (R03260, EC 2.5.1.48). Catalysed by cystathionine gamma-synthase: A8713_19840.
* Succinate <=> Succinyl-CoA. ATP + Succinate + CoA <=> ADP + Orthophosphate + Succinyl-CoA (R00405, EC 6.2.1.5). Catalysed by succinyl-CoA synthetase alpha subunit: A8713_19220; succinyl-CoA synthetase beta subunit: A8713_19215.
* Succinate <=> Fumarate. Quinone + Succinate <=> Hydroquinone + Fumarate (R02164, EC 1.3.5.1). Catalysed by succinate dehydrogenase flavoprotein subunit: A8713_19495, sdhA (A8713_28605); succinate dehydrogenase iron-sulfur subunit: A8713_19490, A8713_28610; succinate dehydrogenase cytochrome b subunit: A8713_19505, A8713_28600; succinate dehydrogenase membrane anchor subunit: A8713_19500.
* L-Threonine <=> Glycine. L-Threonine <=> Glycine + Acetaldehyde (R00751, EC 4.1.2.48). Catalysed by threonine aldolase: A8713_03575.
* L-Threonine <=> 2-Oxobutanoate. L-Threonine <=> 2-Oxobutanoate + Ammonia (R00996, EC 4.3.1.19). Catalysed by threonine dehydratase: A8713_02525, A8713_19860.
* gamma-Carotene <=> Chlorobactene. gamma-Carotene + 2 Acceptor <=> Chlorobactene + 2 Reduced acceptor (R07541, EC 1.3.99.39). Catalysed by carotenoid phi-ring synthase / carotenoid chi-ring synthase: A8713_01055.
* Penicillin <=> 6-Aminopenicillanate. Penicillin + H2O <=> Carboxylate + 6-Aminopenicillanate (R02170, EC 3.5.1.11). Catalysed by penicillin G amidase: A8713_13035.
* Penicillin <=> Penicilloic acid. Penicillin + H2O <=> Penicilloic acid (R06363, EC 3.5.2.6). Catalysed by beta-lactamase class A: A8713_30405, A8713_30415.
* Fe-coproporphyrin III <=> Coproporphyrin III. Fe-coproporphyrin III + 2 H+ <=> Coproporphyrin III + Fe2+ (R11329, EC 4.99.1.9). Catalysed by protoporphyrin/coproporphyrin ferrochelatase: A8713_24345.
* Aminofructose 6-phosphate <=> Iminoerythrose 4-phosphate. Aminofructose 6-phosphate + D-Ribose 5-phosphate <=> Iminoerythrose 4-phosphate + Sedoheptulose 7-phosphate (R06590, EC 2.2.1.1). Catalysed by transketolase: A8713_07145, A8713_26485, A8713_26900, A8713_27550, A8713_27555, A8713_31050, A8713_31055.
* AMP <=> ADP. ATP + AMP <=> 2 ADP (R00127, EC 2.7.4.3). Catalysed by adenylate kinase: A8713_18785.
* IMP <=> 1-(5'-Phosphoribosyl)-5-formamido-4-imidazolecarboxamide. IMP + H2O <=> 1-(5'-Phosphoribosyl)-5-formamido-4-imidazolecarboxamide (R01127, EC 3.5.4.10). Catalysed by phosphoribosylaminoimidazolecarboxamide formyltransferase / IMP cyclohydrolase: A8713_19245.
* IMP <=> Xanthosine 5'-phosphate. IMP + NAD+ + H2O <=> Xanthosine 5'-phosphate + NADH + H+ (R01130, EC 1.1.1.205). Catalysed by IMP dehydrogenase: A8713_19045, A8713_19050.
* Xanthosine 5'-phosphate <=> Xanthine. Xanthosine 5'-phosphate + Diphosphate <=> Xanthine + 5-Phospho-alpha-D-ribose 1-diphosphate (R02142, EC 2.4.2.8). Catalysed by hypoxanthine phosphoribosyltransferase: A8713_17375.
* Xanthosine 5'-phosphate <=> Xanthosine. Xanthosine 5'-phosphate + H2O <=> Xanthosine + Orthophosphate (R02719, EC 3.1.3.5). Catalysed by 5'-nucleotidase: A8713_01750; 5'-nucleotidase: A8713_11395.
* Xanthosine <=> Xanthine. Xanthosine + Orthophosphate <=> Xanthine + alpha-D-Ribose 1-phosphate (R02297, EC 2.4.2.1). Catalysed by purine-nucleoside phosphorylase: A8713_19735.
* Sulfate <=> Adenylyl sulfate. ATP + Sulfate <=> Diphosphate + Adenylyl sulfate (R00529, EC 2.7.7.4). Catalysed by sulfate adenylyltransferase subunit 1: A8713_25420, A8713_31125; sulfate adenylyltransferase subunit 2: A8713_25425, A8713_31120.
* L-Asparagine <=> L-Aspartate. ATP + L-Aspartate + L-Glutamine + H2O <=> AMP + Diphosphate + L-Asparagine + L-Glutamate (R00578, EC 6.3.5.4). Catalysed by asparagine synthase (glutamine-hydrolysing): A8713_02680, A8713_24590, A8713_30330, A8713_30340.
* Ethanol <=> Acetaldehyde. Ethanol + NADP+ <=> Acetaldehyde + NADPH + H+ (R00746, EC 1.1.1.2). Catalysed by alcohol dehydrogenase (NADP+): A8713_19830.
* Ethanol <=> Acetaldehyde. Ethanol + NAD+ <=> Acetaldehyde + NADH + H+ (R00754, EC 1.1.1.1). Catalysed by S-(hydroxymethyl)glutathione dehydrogenase / alcohol dehydrogenase: A8713_06145; alcohol dehydrogenase, propanol-preferring: A8713_28185.
* 5-Phosphoribosylamine <=> 5-Phospho-alpha-D-ribose 1-diphosphate. 5-Phosphoribosylamine + Diphosphate + L-Glutamate <=> L-Glutamine + 5-Phospho-alpha-D-ribose 1-diphosphate + H2O (R01072, EC 2.4.2.14). Catalysed by amidophosphoribosyltransferase: A8713_14905.
* L-Leucine <=> 4-Methyl-2-oxopentanoate. L-Leucine + 2-Oxoglutarate <=> 4-Methyl-2-oxopentanoate + L-Glutamate (R01090, EC 2.6.1.42). Catalysed by branched-chain amino acid aminotransferase: A8713_05340, A8713_16910, A8713_22420.
* Butanoyl-CoA <=> Crotonoyl-CoA. Butanoyl-CoA + FAD <=> FADH2 + Crotonoyl-CoA (R01175, EC 1.3.8.7). Catalysed by acyl-CoA dehydrogenase: A8713_03110, A8713_24955.
* alpha-D-Glucose <=> beta-D-Glucose (R01602, EC 5.1.3.3). Catalysed by aldose 1-epimerase: A8713_09360, A8713_16760.
* beta-D-Glucose <=> beta-D-Glucose 6-phosphate. ATP + beta-D-Glucose <=> ADP + beta-D-Glucose 6-phosphate (R01600, EC 2.7.1.2). Catalysed by glucokinase: A8713_03520, A8713_08055, A8713_13920, A8713_26135, A8713_27750.
* beta-D-Glucose <=> beta-D-Glucose 6-phosphate. Polyphosphate + beta-D-Glucose <=> Polyphosphate + beta-D-Glucose 6-phosphate (R02187, EC 2.7.1.63). Catalysed by polyphosphate glucokinase: A8713_20290.
* Apo-[acyl-carrier protein] <=> Acyl-carrier protein. CoA + Apo-[acyl-carrier protein] <=> Adenosine 3',5'-bisphosphate + Acyl-carrier protein (R01625, EC 2.7.8.7). Catalysed by holo-[acyl-carrier protein] synthase: A8713_18880; enterobactin synthetase component D / holo-[acyl-carrier protein] synthase: A8713_26930, A8713_28305.
* alpha-D-Glucose <=> alpha-D-Glucose 6-phosphate. ATP + alpha-D-Glucose <=> ADP + alpha-D-Glucose 6-phosphate (R01786, EC 2.7.1.2). Catalysed by glucokinase: A8713_03520, A8713_08055, A8713_13920, A8713_26135, A8713_27750.
* (S)-3-Hydroxybutanoyl-CoA <=> Acetoacetyl-CoA. (S)-3-Hydroxybutanoyl-CoA + NAD+ <=> Acetoacetyl-CoA + NADH + H+ (R01975, EC 1.1.1.35). Catalysed by 3-hydroxyacyl-CoA dehydrogenase / enoyl-CoA hydratase / 3-hydroxybutyryl-CoA epimerase: A8713_27215.
* alpha-D-Glucose <=> alpha-D-Glucose 6-phosphate. Polyphosphate + alpha-D-Glucose <=> Polyphosphate + alpha-D-Glucose 6-phosphate (R02189, EC 2.7.1.63). Catalysed by polyphosphate glucokinase: A8713_20290.
* Streptomycin 6-phosphate <=> Streptomycin. Streptomycin 6-phosphate + H2O <=> Streptomycin + Orthophosphate (R02228, EC 3.1.3.39). Catalysed by streptomycin-6-phosphatase: A8713_16450.
* N-Acetylornithine <=> N-Acetyl-L-glutamate 5-semialdehyde. N-Acetylornithine + 2-Oxoglutarate <=> N-Acetyl-L-glutamate 5-semialdehyde + L-Glutamate (R02283, EC 2.6.1.11). Catalysed by acetylornithine/N-succinyldiaminopimelate aminotransferase: A8713_05495.
* Prunasin <=> Mandelonitrile. Prunasin + H2O <=> Mandelonitrile + D-Glucose (R02558, EC 3.2.1.21). Catalysed by beta-glucosidase: A8713_22485; beta-glucosidase: A8713_09865, A8713_11185, A8713_11210, A8713_26815.
* Long-chain alcohol <=> Wax ester. Long-chain acyl-CoA + Long-chain alcohol <=> CoA + Wax ester (R13459, EC 2.3.1.75). Catalysed by wax synthase / diacylglycerol O-acyltransferase: A8713_15840, A8713_28385.
* Prunasin <=> Amygdalin. Prunasin + D-Glucose <=> Amygdalin + H2O (R02985, EC 3.2.1.21). Catalysed by beta-glucosidase: A8713_22485; beta-glucosidase: A8713_09865, A8713_11185, A8713_11210, A8713_26815.
* (S)-3-Hydroxybutanoyl-CoA <=> Crotonoyl-CoA. (S)-3-Hydroxybutanoyl-CoA <=> Crotonoyl-CoA + H2O (R03026, EC 4.2.1.17). Catalysed by enoyl-CoA hydratase: A8713_22080, A8713_24695; 3-hydroxyacyl-CoA dehydrogenase / enoyl-CoA hydratase / 3-hydroxybutyryl-CoA epimerase: A8713_27215.
* (S)-2-Methylbutanoyl-CoA <=> 2-Methylbut-2-enoyl-CoA. (S)-2-Methylbutanoyl-CoA + Acceptor <=> 2-Methylbut-2-enoyl-CoA + Reduced acceptor (R03172, EC 1.3.8.5, 1.3.8.7). Catalysed by acyl-CoA dehydrogenase: A8713_03110, A8713_24955; short-chain 2-methylacyl-CoA dehydrogenase: A8713_11110.
* Links (S)-2-Methylbutanoyl-CoA and CoA. (S)-2-Methylbutanoyl-CoA + Enzyme N6-(dihydrolipoyl)lysine <=> CoA + [Dihydrolipoyllysine-residue (2-methylpropanoyl)transferase] S-(2-methylbutanoyl)dihydrolipoyllysine (R03174, EC 2.3.1.168). Catalysed by 2-oxoisovalerate dehydrogenase E2 component (dihydrolipoyl transacylase): A8713_16050, A8713_16110.
* 5-Phosphoribosylamine <=> 5'-Phosphoribosylglycinamide. ATP + 5-Phosphoribosylamine + Glycine <=> ADP + Orthophosphate + 5'-Phosphoribosylglycinamide (R04144, EC 6.3.4.13). Catalysed by phosphoribosylamine---glycine ligase: A8713_14985.
* 5'-Phosphoribosylglycinamide <=> 5'-Phosphoribosyl-N-formylglycinamide. 10-Formyltetrahydrofolate + 5'-Phosphoribosylglycinamide <=> Tetrahydrofolate + 5'-Phosphoribosyl-N-formylglycinamide (R04325, EC 2.1.2.2). Catalysed by phosphoribosylglycinamide formyltransferase 1: A8713_19240.
* 5'-Phosphoribosyl-N-formylglycinamide <=> 2-(Formamido)-N1-(5'-phosphoribosyl)acetamidine. ATP + 5'-Phosphoribosyl-N-formylglycinamide + L-Glutamine + H2O <=> ADP + Orthophosphate + 2-(Formamido)-N1-(5'-phosphoribosyl)acetamidine + L-Glutamate (R04463, EC 6.3.5.3). Catalysed by phosphoribosylformylglycinamidine synthase subunit PurS: A8713_14925; phosphoribosylformylglycinamidine synthase subunit PurQ / glutaminase: A8713_14920; phosphoribosylformylglycinamidine synthase subunit PurL: A8713_14915.
* 2-(Formamido)-N1-(5'-phosphoribosyl)acetamidine <=> Aminoimidazole ribotide. ATP + 2-(Formamido)-N1-(5'-phosphoribosyl)acetamidine <=> ADP + Orthophosphate + Aminoimidazole ribotide (R04208, EC 6.3.3.1). Catalysed by phosphoribosylformylglycinamidine cyclo-ligase: A8713_14900.
* Aminoimidazole ribotide <=> 5-Carboxyamino-1-(5-phospho-D-ribosyl)imidazole. ATP + Aminoimidazole ribotide + HCO3- <=> ADP + Orthophosphate + 5-Carboxyamino-1-(5-phospho-D-ribosyl)imidazole (R07404, EC 6.3.4.18). Catalysed by 5-(carboxyamino)imidazole ribonucleotide synthase: A8713_12395.
* 5-Carboxyamino-1-(5-phospho-D-ribosyl)imidazole <=> 1-(5-Phospho-D-ribosyl)-5-amino-4-imidazolecarboxylate (R07405, EC 5.4.99.18). Catalysed by 5-(carboxyamino)imidazole ribonucleotide mutase: A8713_12390.
* 1-(5-Phospho-D-ribosyl)-5-amino-4-imidazolecarboxylate <=> 1-(5'-Phosphoribosyl)-5-amino-4-(N-succinocarboxamide)-imidazole. ATP + 1-(5-Phospho-D-ribosyl)-5-amino-4-imidazolecarboxylate + L-Aspartate <=> ADP + Orthophosphate + 1-(5'-Phosphoribosyl)-5-amino-4-(N-succinocarboxamide)-imidazole (R04591, EC 6.3.2.6). Catalysed by phosphoribosylaminoimidazole-succinocarboxamide synthase: A8713_14970.
* 1-(5'-Phosphoribosyl)-5-amino-4-(N-succinocarboxamide)-imidazole <=> 1-(5'-Phosphoribosyl)-5-amino-4-imidazolecarboxamide. 1-(5'-Phosphoribosyl)-5-amino-4-(N-succinocarboxamide)-imidazole <=> Fumarate + 1-(5'-Phosphoribosyl)-5-amino-4-imidazolecarboxamide (R04559, EC 4.3.2.2). Catalysed by adenylosuccinate lyase: A8713_04210.
* 1-(5'-Phosphoribosyl)-5-amino-4-imidazolecarboxamide <=> 1-(5'-Phosphoribosyl)-5-formamido-4-imidazolecarboxamide. 10-Formyltetrahydrofolate + 1-(5'-Phosphoribosyl)-5-amino-4-imidazolecarboxamide <=> Tetrahydrofolate + 1-(5'-Phosphoribosyl)-5-formamido-4-imidazolecarboxamide (R04560, EC 2.1.2.3). Catalysed by phosphoribosylaminoimidazolecarboxamide formyltransferase / IMP cyclohydrolase: A8713_19245.
* (2S,3S)-3-Hydroxy-2-methylbutanoyl-CoA <=> 2-Methylacetoacetyl-CoA. (2S,3S)-3-Hydroxy-2-methylbutanoyl-CoA + NAD+ <=> 2-Methylacetoacetyl-CoA + NADH + H+ (R04203, EC 1.1.1.35). Catalysed by 3-hydroxyacyl-CoA dehydrogenase / enoyl-CoA hydratase / 3-hydroxybutyryl-CoA epimerase: A8713_27215.
* (2S,3S)-3-Hydroxy-2-methylbutanoyl-CoA <=> 2-Methylbut-2-enoyl-CoA. (2S,3S)-3-Hydroxy-2-methylbutanoyl-CoA <=> 2-Methylbut-2-enoyl-CoA + H2O (R04204, EC 4.2.1.17). Catalysed by enoyl-CoA hydratase: A8713_22080, A8713_24695; 3-hydroxyacyl-CoA dehydrogenase / enoyl-CoA hydratase / 3-hydroxybutyryl-CoA epimerase: A8713_27215.
* 2-Octaprenyl-6-methoxy-1,4-benzoquinone <=> 2-Octaprenyl-3-methyl-6-methoxy-1,4-benzoquinone. 2-Octaprenyl-6-methoxy-1,4-benzoquinone + S-Adenosyl-L-methionine <=> 2-Octaprenyl-3-methyl-6-methoxy-1,4-benzoquinone + S-Adenosyl-L-homocysteine (R04990). Catalysed by demethylmenaquinone methyltransferase / 2-methoxy-6-polyprenyl-1,4-benzoquinol methylase: A8713_18155.
* Diplopterol <=> Squalene. Squalene + H2O <=> Diplopterol (R07323, EC 4.2.1.129). Catalysed by squalene-hopene/tetraprenyl-beta-curcumene cyclase: A8713_27345, A8713_30300.
* Butanoyl-CoA <=> Crotonoyl-CoA. Butanoyl-CoA + NADP+ <=> Crotonoyl-CoA + NADPH + H+ (R09738, EC 1.3.1.86). Catalysed by crotonyl-CoA reductase: A8713_26360.
* Very-long-chain acyl-CoA <=> Very-long-chain alpha-carboxyacyl-CoA. ATP + Very-long-chain acyl-CoA + HCO3- <=> ADP + Orthophosphate + Very-long-chain alpha-carboxyacyl-CoA (R13256, EC 6.4.1.-). Catalysed by acetyl-CoA/propionyl-CoA/long-chain acyl-CoA carboxylase, biotin carboxylase, biotin carboxyl carrier protein: A8713_19755; propionyl-CoA/long-chain acyl-CoA carboxylase carboxyl transferase subunit: A8713_19775; acyl-CoA carboxylase epsilon subunit: A8713_19770.
* Bilirubin <=> Biliverdin. Bilirubin + Oxidised coenzyme F420-(gamma-Glu)n <=> Biliverdin + Reduced coenzyme F420-(gamma-Glu)n (R12481, EC 1.3.98.-). Catalysed by F420H(2)-dependent biliverdin reductase: A8713_16710.
* Links Very-long-chain acyl-[acyl-carrier protein] and Very-long-chain trans-2-enoyl-[acyl-carrier protein]. Very-long-chain acyl-[acyl-carrier protein] + NAD+ <=> Very-long-chain trans-2-enoyl-[acyl-carrier protein] + NADH + H+ (R13265, EC 1.3.1.118). Catalysed by meromycolic acid enoyl-[acyl-carrier protein] reductase: A8713_06640.
* UDP-glucose <=> D-Glucose 1-phosphate. UTP + D-Glucose 1-phosphate <=> Diphosphate + UDP-glucose (R00289, EC 2.7.7.9). Catalysed by UTP--glucose-1-phosphate uridylyltransferase: A8713_13025.
* D-Fructose <=> D-Fructose 6-phosphate. ATP + D-Fructose <=> ADP + D-Fructose 6-phosphate (R00760, EC 2.7.1.4). Catalysed by fructokinase: A8713_07245.
* Sucrose <=> D-Fructose. Sucrose + H2O <=> D-Fructose + D-Glucose (R00801, EC 3.2.1.20). Catalysed by alpha-glucosidase: A8713_04675, A8713_08535, A8713_16300, A8713_26995.
* UDP-glucose <=> alpha,alpha'-Trehalose 6-phosphate. UDP-glucose + alpha-D-Glucose 6-phosphate <=> UDP + alpha,alpha'-Trehalose 6-phosphate (R02737, EC 2.4.1.15). Catalysed by trehalose 6-phosphate synthase: A8713_13900.
* alpha,alpha'-Trehalose 6-phosphate <=> alpha,alpha-Trehalose. alpha,alpha'-Trehalose 6-phosphate + H2O <=> alpha,alpha-Trehalose + Orthophosphate (R02778, EC 3.1.3.12). Catalysed by trehalose 6-phosphate phosphatase: A8713_13905.
* (S)-3-Methyl-2-oxopentanoic acid + Enzyme N6-(lipoyl)lysine <=> [Dihydrolipoyllysine-residue (2-methylpropanoyl)transferase] S-(2-methylbutanoyl)dihydrolipoyllysine + CO2 (R04225, EC 1.2.4.4). Catalysed by 2-oxoisovalerate dehydrogenase E1 component subunit alpha: A8713_16040, A8713_16100; 2-oxoisovalerate dehydrogenase E1 component subunit beta: A8713_16045, A8713_16105.
* Prephytoene diphosphate <=> all-trans-Phytoene + Diphosphate (R07270, EC 2.5.1.32). Catalysed by 15-cis-phytoene synthase: A8713_01045, A8713_27330, A8713_31135.
* Enzyme N6-(dihydrolipoyl)lysine + NAD+ <=> Enzyme N6-(lipoyl)lysine + NADH + H+ (R07618, EC 1.8.1.4). Catalysed by dihydrolipoyl dehydrogenase: A8713_08335, A8713_30475.
* Long-chain acyl-[acyl-carrier protein] + NAD+ <=> Long-chain trans-2-enoyl-[acyl-carrier protein] + NADH + H+ (R13261, EC 1.3.1.118). Catalysed by meromycolic acid enoyl-[acyl-carrier protein] reductase: A8713_06640.

## Other genes on the map
* A8713_09645: pyruvate, phosphate dikinase [K01006; EC 2.7.9.1]
* A8713_31075: acetylglutamate kinase [K05828; EC 2.7.2.17, 2.7.2.19]
* A8713_31070: N-acetyl-gamma-glutamyl-phosphate reductase [K05829; EC 1.2.1.103, 1.2.1.106]
* A8713_31185: L-lysine 6-monooxygenase [K10531; EC 1.14.13.195, 1.14.13.196]

## Modules complete in this genome
* Valine/isoleucine biosynthesis, pyruvate => valine / 2-oxobutanoate => isoleucine (M00019)
* C10-C20 isoprenoid biosynthesis, bacteria (M00364)
* C10-C20 isoprenoid biosynthesis, archaea (M00365)
* Pantothenate biosynthesis, valine/L-aspartate => pantothenate (M00119)
* Threonine biosynthesis, aspartate => homoserine => threonine (M00018)
* Heme biosynthesis, plants and bacteria, glutamate => heme (M00121)
* C5 isoprenoid biosynthesis, non-mevalonate pathway (M00096)
* Lycopene biosynthesis, geranylgeranyl-PP => lycopene (M00097)
* Leucine biosynthesis, 2-oxoisovalerate => 2-oxoisocaproate (M00432)
* Siroheme biosynthesis, glutamyl-tRNA => siroheme (M00846)
* Ornithine-ammonia cycle (M00978)
